Bacterial invasion of epithelial cells - Salmonella enterica subsp. enterica serovar Tennessee
KEGG pathway senc05100
Organism: Salmonella enterica subsp. enterica serovar Tennessee (Prokaryotes > Bacteria > Enterobacteria > Salmonella)
Projected from a reference pathway through KEGG orthologs, so not all of it need apply to this organism.
Class: Human Diseases > Infectious disease: bacterial

## Genes
  SEET0819_20030: intimin-like protein SinH [K13735]
  SEET0819_21235: cell invasion protein SipD [K13287]
  SEET0819_21240: pathogenicity island 1 effector protein SipC [K13286]
  SEET0819_21245: pathogenicity island 1 effector protein SipB [K13285]
  SEET0819_21560: pathogenicity island 1 effector protein SopD [K13739]
  SEET0819_21230: pathogenicity island 1 effector protein SipA [K13284]
  SEET0819_21210: pathogenicity island 1 effector protein StpP [K13740]
  SEET0819_16020: type III secretion protein SopE2 [K13741]
  sopB (SEET0819_12115): inositol phosphatase [K13085; EC 3.1.3.78]
